Fatty Acid Degradation in Limosilactobacillus reuteri
Subsystem of Lactobacillus reuteri strain KLR2006 (Tjmoutinho/Lactobacillus), a genome-scale metabolic model of Limosilactobacillus reuteri. It holds 3 reactions and 5 genes.
The model file names no subsystems; reactions are grouped by the subsystem or pathway that their identifiers have in BiGG, VMH, KEGG or MetaCyc, so a group may be only a fragment of its pathway.

reaction | equation | compartment | EC | gene rule | PMID
(S)-3-Hydroxybutanoyl-CoA:NAD+ oxidoreductase | NAD + (S)-3-Hydroxybutyryl-CoA <=> NADH + H+ + Acetoacetyl-CoA | cytosol | 1.1.1.211, 1.1.1.35 | 1598_._306_._peg_._875 or 1598_._306_._peg_._875 | -
Acetyl-CoA:acetyl-CoA C-acetyltransferase | 2 Acetyl-CoA <=> CoA + Acetoacetyl-CoA | cytosol | 2.3.1.9 | 1598_._306_._peg_._601 or 1598_._306_._peg_._601 | -
primary_alcohol:NAD+ oxidoreductase | NAD + 1-Alcohol <=> NADH + H+ + RCHO | cytosol | 1.1.1.1, 1.1.1.71 | 1598_._306_._peg_._1003 or 1598_._306_._peg_._1618 or 1598_._306_._peg_._1666 | -

Genes: 1598_._306_._peg_._875, 1598_._306_._peg_._601, 1598_._306_._peg_._1003, 1598_._306_._peg_._1618, 1598_._306_._peg_._1666